# De Novo Triacylglycerol Biosynthesis TG(i-22:0/a-15:0/i-24:0) (SMP0042013, PW042917)

Organism: Homo sapiens
Category: Metabolic

## Summary
A triglyceride (TG, triacylglycerol, TAG, or triacylglyceride) is an ester derived from glycerol and three fatty acids. Triglycerides are the main constituents of body fat in humans and other animals, as well as vegetable fat. They are also present in the blood to enable the bidirectional transference of adipose fat and blood glucose from the liver, and are a major component of human skin oils. (Wikipedia) De novo biosynthesis of triglycerides is also known as the phosphatidic acid pathway, and it is mainly associated with the liver and adipose tissue. All membrane-localized enzymes are coloured dark green in the image. First, dihydroxyacetone phosphate (or glycerone phosphate) from glycolysis is used by the cytosolic enzyme glycerol-3-phosphate dehydrogenase [NAD(+)] to synthesize sn-glycerol 3-phosphate. Second, the mitochondrial outer membrane enzyme glycerol-3-phosphate acyltransferase esterifies an acyl-group to the sn-1 position of sn-glycerol 3-phosphate to form 1-acyl-sn-glycerol 3-phosphate (lysophosphatidic acid or LPA). The next three steps are localized to the endoplasmic reticulum membrane. The enzyme 1-acyl-sn-glycerol-3-phosphate acyltransferase converts LPA into phosphatidic acid (1,2-diacyl-sn-glycerol 3-phosphate) by esterifying an acyl-group to the sn-2 position of the glycerol backbone. Next, magnesium-dependent phosphatidate phosphatase catalyzes the conversion of phosphatidic acid into diacylglycerol. Last, the enzyme diacylglycerol O-acyltransferase synthesizes triacylglycerol from diacylglycerol and a fatty acyl-CoA.

## Proteins
Glycerol-3-phosphate acyltransferase 1, mitochondrial (GPAM, Q9HCL2); Glycerol-3-phosphate dehydrogenase [NAD(+)], cytoplasmic (GPD1, P21695); 1-acyl-sn-glycerol-3-phosphate acyltransferase alpha (AGPAT1, Q99943); Diacylglycerol O-acyltransferase 1 (DGAT1, O75907); Phosphatidate phosphatase LPIN1 (LPIN1, Q14693)

## Metabolites
Anteisopentadecanoyl-CoA; Coenzyme A; DG(i-22:0/a-15:0/0:0); Dihydroxyacetone phosphate; Glycerol 3-phosphate; Hydrogen Ion; Isodocosanoyl-CoA; Isotetracosanoyl-CoA; LPA(i-22:0/0:0); NAD; NADH; PA(i-22:0/a-15:0); Phosphate; TG(i-22:0/a-15:0/i-24:0); Water

## Steps
1. NADH + Dihydroxyacetone phosphate + Hydrogen Ion => NAD + Glycerol 3-phosphate; enzyme: Glycerol-3-phosphate dehydrogenase [NAD(+)], cytoplasmic (GPD1)
2. Isodocosanoyl-CoA + Glycerol 3-phosphate => Coenzyme A + LPA(i-22:0/0:0); enzyme: Glycerol-3-phosphate acyltransferase 1, mitochondrial (GPAM)
3. Anteisopentadecanoyl-CoA + LPA(i-22:0/0:0) => Coenzyme A + PA(i-22:0/a-15:0); enzyme: 1-acyl-sn-glycerol-3-phosphate acyltransferase alpha (AGPAT1)
4. Water + PA(i-22:0/a-15:0) => DG(i-22:0/a-15:0/0:0) + Phosphate; enzyme: Phosphatidate phosphatase LPIN1 (LPIN1)
5. Isotetracosanoyl-CoA + DG(i-22:0/a-15:0/0:0) => Coenzyme A + TG(i-22:0/a-15:0/i-24:0); enzyme: Diacylglycerol O-acyltransferase 1 (DGAT1)

## Linked pathways
Glycolysis via Dihydroxyacetone phosphate

## References
PMID 18238778, PMID 21873652, PMID 16214399, PMID 8944226, PMID 24549054, PMID 7772607, PMID 14702039, PMID 17974005